SRR9222463.asm1 (Gibbons-Lab/2021_microbiome_course_data): Energy Production and Conversion
Organism: an organism or community that the file does not name
3 reactions and 3 genes.
The model file names no subsystems; reactions are grouped by the subsystem or pathway that their identifiers have in BiGG, VMH, KEGG or MetaCyc, so a group may be only a fragment of its pathway.

1. Salicin 6-phosphate glucohydrolase
   H2O + Salicin 6-phosphate <-> 2-(Hydroxymethyl)phenol + Beta D glucose 6 phosphate  (cytosol)
   Genes: k79_21_7

2. Glyceraldehyde-3-phosphate dehydrogenase
   Glyceraldehyde 3-phosphate + NAD+ + Phosphate -> 3-Phospho-D-glyceroyl phosphate + NADH + H+  (cytosol)
   Genes: k79_75_85

3. Phosphofructokinase (s7p)
   ATP + Sedoheptulose 7-phosphate -> ADP + Sedoheptulose 1,7-bisphosphate + H+  (cytosol)
   Genes: k79_12_9

Genes: k79_21_7, k79_75_85, k79_12_9